De Novo Triacylglycerol Biosynthesis TG(16:0/18:0/20:3(8Z,11Z,14Z)) (SMP0073933, PW074949)

Organism: Bos taurus
Category: Metabolic

Description
A triglyceride (TG, triacylglycerol, TAG, or triacylglyceride) is an ester derived from glycerol and three fatty acids. Triglycerides are the main constituents of body fat in humans and other animals, as well as vegetable fat. They are also present in the blood to enable the bidirectional transference of adipose fat and blood glucose from the liver, and are a major component of human skin oils (Wikipedia). De novo biosynthesis of triglycerides is also known as the phosphatidic acid pathway, and it is mainly associated with the liver and adipose tissue. All membrane-localized enzymes are coloured dark green in the image. First, dihydroxyacetone phosphate (or glycerone phosphate) from glycolysis is used by the cytosolic enzyme glycerol-3-phosphate dehydrogenase [NAD(+)] to synthesize sn-glycerol 3-phosphate. Second, the mitochondrial outer membrane enzyme glycerol-3-phosphate acyltransferase esterifies an acyl-group to the sn-1 position of sn-glycerol 3-phosphate to form 1-acyl-sn-glycerol 3-phosphate (lysophosphatidic acid or LPA). The next three steps are localized to the endoplasmic reticulum membrane. The enzyme 1-acyl-sn-glycerol-3-phosphate acyltransferase converts LPA into phosphatidic acid (1,2-diacyl-sn-glycerol 3-phosphate) by esterifying an acyl-group to the sn-2 position of the glycerol backbone. Next, magnesium-dependent phosphatidate phosphatase catalyzes the conversion of phosphatidic acid into diacylglycerol. Last, the enzyme diacylglycerol O-acyltransferase synthesizes triacylglycerol from diacylglycerol and a fatty acyl-CoA.

Steps
1. NADH + Dihydroxyacetone phosphate + Hydrogen Ion => NAD + Glycerol 3-phosphate; catalysed by Glycerol-3-phosphate dehydrogenase [NAD(+)], cytoplasmic (GPD1)
2. Palmityl-CoA + Glycerol 3-phosphate => Coenzyme A + LPA(16:0/0:0); catalysed by Dihydroxyacetone phosphate acyltransferase (GNPAT)
3. Transport: LPA(16:0/0:0) [Mitochondrial Outer Membrane] => LPA(16:0/0:0) [Endoplasmic Reticulum Membrane]
4. Stearoyl-CoA + LPA(16:0/0:0) => Coenzyme A + PA(16:0/18:0); catalysed by 1-acyl-sn-glycerol-3-phosphate acyltransferase alpha (AGPAT1)
5. Water + PA(16:0/18:0) => DG(16:0/18:0/0:0) + Phosphate; catalysed by Lipin 1 (LPIN1)
6. Dihomo-gamma-Linolenoyl-CoA + DG(16:0/18:0/0:0) => Coenzyme A + TG(16:0/18:0/20:3(8Z,11Z,14Z)); catalysed by Diacylglycerol O-acyltransferase 1 (DGAT1)

Linked pathways
Glycolysis via Dihydroxyacetone phosphate

Proteins
Glycerol-3-phosphate dehydrogenase [NAD(+)], cytoplasmic (GPD1, Q5EA88); Dihydroxyacetone phosphate acyltransferase (GNPAT, A4IF87); Lipin 1 (LPIN1, E1BPE8); Diacylglycerol O-acyltransferase 1 (DGAT1, Q8MK44); 1-acyl-sn-glycerol-3-phosphate acyltransferase alpha (AGPAT1, Q95JH2)

Metabolites
Coenzyme A; DG(16:0/18:0/0:0); Dihomo-gamma-Linolenoyl-CoA; Dihydroxyacetone phosphate; Glycerol 3-phosphate; Hydrogen Ion; LPA(16:0/0:0); NAD; NADH; PA(16:0/18:0); Palmityl-CoA; Phosphate; Stearoyl-CoA; TG(16:0/18:0/20:3(8Z,11Z,14Z)); Water